A KEGG organism pathway
Organism: Shewanella sp. YLB-09 (Prokaryotes > Bacteria > other Gammaproteobacteria > Shewanella)
The steps and any description are KEGG's general ones. This genome's genes are matched to them by orthology.
Only part of this genome's gene assignments is listed here.

## Interactions and regulation (reference wiring, genes placed by orthology)
* FS418_15420 [ampC] inhibits beta-Lactam antibiotics.

## Genes
* FS418_15420: serine hydrolase [K01467; EC 3.5.2.6]

This pathway is beta-Lactam resistance - Shewanella sp. YLB-09.
KEGG pathway shey01501
Class: Human Diseases > Drug resistance: antimicrobial
